# Homologous recombination - Dehalobacter sp. CP
KEGG pathway deha03440
Organism: Dehalobacter sp. CP (Prokaryotes > Bacteria > Clostridia > Dehalobacter)
Derived from the reference map by orthology, which does not show that the pathway is active here.
Only part of this genome's gene assignments is listed here.
Class: Genetic Information Processing > Replication and repair

Genes
  AAH944_04925: polyribonucleotide nucleotidyltransferase [K00962; EC 2.7.7.8]
  ruvC (AAH944_08270): crossover junction endodeoxyribonuclease RuvC [K01159; EC 3.1.21.10]
  dnaB (AAH944_14365): replicative DNA helicase [K02314; EC 5.6.2.3]
  dnaG (AAH944_12035): DNA primase [K02316; EC 2.7.7.101]
  dnaN (AAH944_00010): DNA polymerase III subunit beta [K02338; EC 2.7.7.7]
  dnaX (AAH944_00310): DNA polymerase III subunit gamma/tau [K02343; EC 2.7.7.7]
  ssb (AAH944_14395): single-strand DNA-binding protein [K03111]
  ruvB (AAH944_08260): holliday junction DNA helicase RuvB [K03551; EC 5.6.2.4]
  recA (AAH944_05340): recombination protein RecA [K03553]
  recO (AAH944_12075): DNA repair protein RecO (recombination protein O) [K03584]
  recF (AAH944_00015): DNA replication and repair protein RecF [K03629]
  recN (AAH944_06045): DNA repair protein RecN (Recombination protein N) [K03631]
  recQ (AAH944_10190): ATP-dependent DNA helicase RecQ [K03654; EC 5.6.2.4]
  recG (AAH944_04510): ATP-dependent DNA helicase RecG [K03655; EC 5.6.2.4]
  priA (AAH944_04410): primosomal protein N' (replication factor Y) (superfamily II helicase) [K04066; EC 5.6.2.4]
  recJ (AAH944_08195): single-stranded-DNA-specific exonuclease [K07462; EC 3.1.-.-]
